ubiquinol-8 biosynthesis (eukaryotic) in Gemmiger formicilis
Subsystem of 745368.0 (lanl/friendlyNets), a genome-scale metabolic model of Gemmiger formicilis. It holds 3 reactions.
The model file names no subsystems; reactions are grouped by the subsystem or pathway that their identifiers have in BiGG, VMH, KEGG or MetaCyc, so a group may be only a fragment of its pathway.

reaction | equation | compartment | EC | gene rule | PMID
rxn25474_c0: RXN-9277 | NADPH + O2 + H+ + 3-Octaprenyl-4-hydroxybenzoate => 3,4-dihydroxy-5-all-trans-octaprenylbenzoate + H2O + NADP | cytosol | 1.14.13.- | - | -
rxn22114_c0: 3-octaprenyl-4,5-dihydroxybenzoate methyltransferase | S-Adenosyl-L-methionine + 3,4-dihydroxy-5-all-trans-octaprenylbenzoate => S-Adenosyl-homocysteine + H+ + 3-(3,7,11,15,19,23-octamethyltetracosa-2,6,10,14,18,22-hexaenyl) -4-hydroxy-5-methoxy-benzoic acid | cytosol | 2.1.1.114 | - | -
rxn25479_c0: RXN-9283 | 3-(3,7,11,15,19,23-octamethyltetracosa-2,6,10,14,18,22-hexaenyl) -4-hydroxy-5-methoxy-benzoic acid + H+ => CO2 + 2-Octaprenyl-6-methoxyphenol | cytosol | 4.1.1.- | - | -